Acinetobacter sp. ADP1 SEED model (ModelSEED/ProjectNotebooks): Isoprenoid Biosynthesis
Organism: Acinetobacter baylyi ADP1
3 reactions and 2 genes.

- NADH + H+ + 2-C-methyl-D-erythritol2-4-cyclodiphosphate -> H2O + NAD + 1-Hydroxy-2-methyl-2-butenyl 4-diphosphate in the cytosol. MECDPDH, encoded by peg.46.
- NADH + H+ + 1-Hydroxy-2-methyl-2-butenyl 4-diphosphate -> H2O + NAD + Isopentenyldiphosphate in the cytosol. 1-hydroxy-2-methyl-2-(E)-butenyl 4-diphosphate reductase (ipdp) (EC 1.17.1.2), encoded by peg.3009.
- NADH + H+ + 1-Hydroxy-2-methyl-2-butenyl 4-diphosphate -> H2O + NAD + DMAPP in the cytosol. 1-hydroxy-2-methyl-2-(E)-butenyl 4-diphosphate reductase (dmpp) (EC 1.17.1.2), encoded by peg.3009.